Methionine Metabolism in an organism or community that the file does not name
Subsystem of SRR9275370.asm1 (Gibbons-Lab/2021_microbiome_course_data), a genome-scale metabolic model of an organism or community that the file does not name. It holds 28 reactions and 18 genes.
The model file names no subsystems; reactions are grouped by the subsystem or pathway that their identifiers have in BiGG, VMH, KEGG or MetaCyc, so a group may be only a fragment of its pathway.

1. Acireductone dioxygenase, EC 1.13.11.54
   1,2-Dihydroxy-5-(methylthio)pent-1-en-3-one + O2 -> 4-Methylthio-2-oxobutanoate + Formate + H+  (cytosol)

2. Methionine transaminase, EC 2.6.1.5, 2.6.1.57
   4-Methylthio-2-oxobutanoate + L-Glutamate <-> 2-Oxoglutarate + H+ + L-Methionine  (cytosol)
   Genes: k141_12_54

3. Methionine adenosyltransferase, EC 2.5.1.6
   ATP + H2O + L-Methionine -> S-Adenosyl-L-methionine + Phosphate + Diphosphate  (cytosol)
   Genes: k141_23_24

4. Cytosine 5 methyltransferase, EC 2.1.1.37
   S-Adenosyl-L-methionine + Cytosine <-> 5-Methylcytosine + S-Adenosyl-L-homocysteine + H+  (cytosol)

5. S-adenosylhomocysteine nucleosidase, EC 3.2.2.9
   S-Adenosyl-L-homocysteine + H2O -> Adenine + S-Ribosyl-L-homocysteine  (cytosol)
   Genes: k141_22_42 or k141_29_10

6. S-ribosylhomocysteine cleavage enzyme, EC 4.4.1.21
   S-Ribosyl-L-homocysteine -> 4,5-dihydroxy-2,3-pentanedione + L-Homocysteine  (cytosol)
   Genes: k141_29_6

7. Adenosylhomocysteinase, EC 3.3.1.1
   S-Adenosyl-L-homocysteine + H2O <-> Adenosine + L-Homocysteine  (cytosol)
   Genes: k141_11_32

8. Cystathionine beta synthase, EC 4.2.1.22
   L-Homocysteine + L-Serine -> L-Cystathionine + H2O  (cytosol)
   Genes: k141_29_2

9. Cystathionine g lyase, EC 4.4.1.1
   L-Cystathionine + H2O -> 2-Oxobutanoate + L-Cysteine + Ammonium  (cytosol)
   Genes: k141_16_51 or k141_29_3

10. Metb1 (rev), EC 2.5.1.48
   O Acetyl L homoserine + L-Cysteine <-> Acetate + L-Cystathionine + H+  (cytosol)
   Genes: k141_16_51

11. HCYSS2
   Acetate + H+ + L-Homocysteine + Sulfite + Oxidized thioredoxin -> O Acetyl L homoserine + Reduced thioredoxin + Thiosulfate  (cytosol)
   Genes: k141_55_52

12. O acetylhomoserine  thiol  lyase, EC 2.5.1.49
   O Acetyl L homoserine + Methanethiol -> Acetate + H+ + L-Methionine  (cytosol)
   Genes: k141_55_52

13. Methionine g lyase, EC 4.4.1.11
   H2O + L-Methionine -> 2-Oxobutanoate + Methanethiol + Ammonium  (cytosol)
   Genes: k141_16_51 or k141_29_3 or k141_36_19

14. MS_1
   L-Homocysteine + 5 Methyltetrahydropteroyltri L glutamate C25H36N8O12 <-> Tetrahydropteroyltri L glutamate C24H34N8O12 + L-Methionine  (cytosol)
   Genes: k141_34_52

15. O acetylhomoserine  thiol  lyase, EC 2.5.1.49
   O Acetyl L homoserine + Hydrogen sulfide -> Acetate + H+ + L-Homocysteine  (cytosol)
   Genes: k141_16_51 or k141_29_3 or k141_55_52

16. Homocysteine S-methyltransferase, EC 2.1.1.10
   S-Adenosyl-L-methionine + L-Homocysteine -> S-Adenosyl-L-homocysteine + H+ + L-Methionine  (cytosol)
   Genes: k141_0_14

17. Homocysteine Methyltransferase, EC 2.1.1.10
   L-Homocysteine + S-Methyl-L-methionine -> H+ + 2 L-Methionine  (cytosol)

18. Methionine synthase, EC 2.1.1.13
   5-Methyltetrahydrofolate + L-Homocysteine -> H+ + L-Methionine + 5,6,7,8-Tetrahydrofolate  (cytosol)
   Genes: k141_72_6

19. 5 methyltetrahydropteroyltriglutamate homocysteine S methyltransferase, EC 2.1.1.14
   L-Homocysteine + 5 Methyltetrahydropteroyltri L glutamate C25H36N8O12 -> Tetrahydropteroyltri L glutamate C24H34N8O12 + L-Methionine  (cytosol)
   Genes: k141_72_6

20. O succinylhomoserine lyase  H2S, EC 2.5.1.-, 2.5.1.48
   Hydrogen sulfide + O-Succinyl-L-homoserine <-> L-Homocysteine + Succinate + H+  (cytosol)
   Genes: k141_16_51 or k141_29_3

21. O-succinylhomoserine lyase (H2S), EC 2.5.1.-, 2.5.1.48
   Hydrogen sulfide + O-Succinyl-L-homoserine <-> H+ + L-Homocysteine + Succinate  (cytosol)
   Genes: k141_16_51 or k141_55_52

22. L-methionine-S-oxide reductase, EC 1.8.4.13, 1.8.4.14
   L-Methionine Sulfoxide + Reduced thioredoxin -> H2O + L-Methionine + Oxidized thioredoxin  (cytosol)
   Genes: k141_64_43

23. L-methionine-R-sulfoxide reductase, EC 1.8.4.14
   L-methionine-R-sulfoxide + Reduced thioredoxin -> H2O + L-Methionine + Oxidized thioredoxin  (cytosol)
   Genes: k141_64_43

24. Cystathionine b-lyase, EC 4.4.1.8
   L-Cystathionine + H2O -> L-Homocysteine + Ammonium + Pyruvate  (cytosol)
   Genes: k141_16_51 or k141_54_10 or k141_9_26

25. O-succinylhomoserine lyase (L-cysteine), EC 2.5.1.48
   L-Cysteine + O-Succinyl-L-homoserine -> L-Cystathionine + H+ + Succinate  (cytosol)
   Genes: k141_16_51 or k141_29_3 or k141_55_52

26. Homoserine O trans acetylase, EC 2.3.1.31
   Acetyl-CoA + L-Homoserine -> O Acetyl L homoserine + Coenzyme A  (cytosol)
   Genes: k141_42_22 or k141_55_52

27. Homoserine O-succinyltransferase, EC 2.3.1.46
   L-Homoserine + Succinyl-CoA -> Coenzyme A + O-Succinyl-L-homoserine  (cytosol)
   Genes: k141_42_22

28. O succinylhomoserine lyase  elimination   reversible, EC 2.5.1.48, 4.2.99.9
   H2O + O-Succinyl-L-homoserine -> 2-Oxobutanoate + H+ + Ammonium + Succinate  (cytosol)
   Genes: k141_16_51 or k141_29_3